One subsystem of SRR9206214.asm1 (Gibbons-Lab/2021_microbiome_course_data), a genome-scale metabolic model of an organism or community that the file does not name: 3 reactions and 3 genes.
The model file names no subsystems; reactions are grouped by the subsystem or pathway that their identifiers have in BiGG, VMH, KEGG or MetaCyc, so a group may be only a fragment of its pathway.

1. Acetolactate synthase (step 2)
   2-(alpha-Hydroxyethyl)thiamine diphosphate + Pyruvate → (S)-2-Acetolactate + Thiamine diphosphate  (cytosol)
   Genes: k141_37_43 or k141_62_217

2. Ketol-acid reductoisomerase
   (S)-2-Aceto-2-hydroxybutanoate → (R)-3-Hydroxy-3-methyl-2-oxopentanoate  (cytosol)
   Genes: k141_37_40

3. Ketol-acid reductoisomerase, (R)-2,3-Dihydroxy-3-methylpentanoate forming
   (R)-3-Hydroxy-3-methyl-2-oxopentanoate + H+ + Nicotinamide adenine dinucleotide phosphate - reduced → (R)-2,3-Dihydroxy-3-methylpentanoate + Nicotinamide adenine dinucleotide phosphate  (cytosol)
   Genes: k141_37_40

Genes: k141_37_43, k141_62_217, k141_37_40

Subsystem: Amino acid metabolism: Valine, Leucine and Isoleucine biosynthesis